Pyrimidine metabolism in Lactobacillus crispatus
Subsystem of Lactobacillus crispatus strain UMNLC4 (Tjmoutinho/Lactobacillus), a genome-scale metabolic model of Lactobacillus crispatus. It holds 36 reactions and 33 genes.
The model file names no subsystems; reactions are grouped by the subsystem or pathway that their identifiers have in BiGG, VMH, KEGG or MetaCyc, so a group may be only a fragment of its pathway.

1. ATP:CMP phosphotransferase (rxn00364_c), EC 2.7.4.14, 2.7.4.25
   ATP + CMP + H+ ⇌ ADP + CDP  (cytosol)
   Genes: 47770__SBML_DOTESBML_DOT__peg_._517

2. 2'-Deoxycytidine diphosphate:oxidized-thioredoxin 2'-oxidoreductase (rxn06076_c), EC 1.17.4.1
   CDP + trdrd → H2O + dCDP + trdox  (cytosol)
   Genes: 47770__SBML_DOTESBML_DOT__peg_._10 and 47770__SBML_DOTESBML_DOT__peg_._11

3. ATP:dCMP phosphotransferase (rxn01219_c), EC 2.7.4.14, 2.7.4.25
   ATP + H+ + dCMP ⇌ ADP + dCDP  (cytosol)
   Genes: 47770__SBML_DOTESBML_DOT__peg_._517

4. NADPH:oxidized-thioredoxin oxidoreductase (rxn05289_c), EC 1.6.4.5, 1.8.1.9
   NADPH + H+ + trdox ⇌ NADP + trdrd  (cytosol)
   Genes: 47770__SBML_DOTESBML_DOT__peg_._1575 or 47770__SBML_DOTESBML_DOT__peg_._1956

5. 2'-Deoxyuridine 5'-triphosphate:oxydized-thioredoxin 2'-oxidoreductase (rxn05235_c), EC 1.17.4.2
   CTP + trdrd → H2O + dCTP + trdox  (cytosol)
   Genes: 47770__SBML_DOTESBML_DOT__peg_._1920

6. 2'-Deoxyuridine 5'-triphosphate:oxydized-thioredoxin 2'-oxidoreductase (rxn05236_c), EC 1.17.4.2
   UTP + trdrd → H2O + dUTP + trdox  (cytosol)
   Genes: 47770__SBML_DOTESBML_DOT__peg_._1920

7. dUTP nucleotidohydrolase (rxn01519_c), EC 3.6.1.19, 3.6.1.23
   H2O + dUTP → PPi + 2 H+ + dUMP  (cytosol)
   Genes: 47770__SBML_DOTESBML_DOT__peg_._235

8. ATP:deoxyuridine 5'-phosphotransferase (rxn01518_c), EC 2.7.1.21
   ATP + Deoxyuridine ⇌ ADP + H+ + dUMP  (cytosol)
   Genes: 47770__SBML_DOTESBML_DOT__peg_._1650

9. ATP:dUMP phosphotransferase (rxn01517_c), EC 2.7.4.4, 2.7.4.9
   ATP + H+ + dUMP ⇌ ADP + dUDP  (cytosol)
   Genes: 47770__SBML_DOTESBML_DOT__peg_._1078

10. 5,10-Methylenetetrahydrofolate:dUMP C-methyltransferase (rxn01520_c), EC 2.1.1.45
   5-10-Methylenetetrahydrofolate + dUMP → dTMP + Dihydrofolate  (cytosol)
   Genes: 47770__SBML_DOTESBML_DOT__peg_._582

11. ATP:thymidine 5'-phosphotransferase (rxn01143_c), EC 2.7.1.21
   ATP + Thymidine ⇌ ADP + H+ + dTMP  (cytosol)
   Genes: 47770__SBML_DOTESBML_DOT__peg_._1650

12. ATP:dTMP phosphotransferase (rxn01513_c), EC 2.7.4.12, 2.7.4.13, 2.7.4.9
   ATP + H+ + dTMP ⇌ ADP + dTDP  (cytosol)
   Genes: 47770__SBML_DOTESBML_DOT__peg_._271

13. 2'-Deoxyuridine 5'-diphosphate:oxidized-thioredoxin 2'-oxidoreductase (rxn06075_c), EC 1.17.4.1
   UDP + trdrd → H2O + dUDP + trdox  (cytosol)
   Genes: 47770__SBML_DOTESBML_DOT__peg_._10 and 47770__SBML_DOTESBML_DOT__peg_._11

14. dCMP aminohydrolase (rxn01217_c), EC 3.5.4.12
   H2O + H+ + dCMP → NH3 + dUMP  (cytosol)
   Genes: 47770__SBML_DOTESBML_DOT__peg_._325

15. Orotidine-5'-phosphate:diphosphate phospho-alpha-D-ribosyl-transferase (rxn01362_c), EC 2.4.2.10
   PRPP + Orotate → PPi + H+ + Orotidylic acid  (cytosol)
   Genes: 47770__SBML_DOTESBML_DOT__peg_._1120

16. orotidine-5'-phosphate carboxy-lyase (UMP-forming) (rxn00710_c), EC 4.1.1.23
   H+ + Orotidylic acid → CO2 + UMP  (cytosol)
   Genes: 47770__SBML_DOTESBML_DOT__peg_._1119

17. GTP:uridine 5'-phosphotransferase (rxn00713_c), EC 2.7.1.48
   GTP + Uridine ⇌ GDP + H+ + UMP  (cytosol)
   Genes: 47770__SBML_DOTESBML_DOT__peg_._1381

18. ATP:UMP phosphotransferase (rxn00119_c), EC 2.7.4.14, 2.7.4.22, 2.7.4.4
   ATP + H+ + UMP ⇌ ADP + UDP  (cytosol)
   Genes: 47770__SBML_DOTESBML_DOT__peg_._209 or 47770__SBML_DOTESBML_DOT__peg_._1078

19. ATP:uridine 5'-phosphotransferase (rxn00709_c), EC 2.7.1.48
   ATP + Uridine ⇌ ADP + H+ + UMP  (cytosol)
   Genes: 47770__SBML_DOTESBML_DOT__peg_._1381

20. ITP:uridine 5'-phosphotransferase (rxn00715_c), EC 2.7.1.48
   ITP + Uridine ⇌ H+ + IDP + UMP  (cytosol)
   Genes: 47770__SBML_DOTESBML_DOT__peg_._1381

21. ITP:cytidine 5'-phosphotransferase (rxn00707_c), EC 2.7.1.48
   ITP + Cytidine ⇌ CMP + H+ + IDP  (cytosol)
   Genes: 47770__SBML_DOTESBML_DOT__peg_._517

22. (S)-Dihydroorotate amidohydrolase (rxn01465_c), EC 3.5.2.3
   H2O + S-Dihydroorotate ⇌ H+ + N-Carbamoyl-L-aspartate  (cytosol)
   Genes: 47770__SBML_DOTESBML_DOT__peg_._1115

23. GTP:cytidine 5'-phosphotransferase (rxn00369_c), EC 2.7.1.-, 2.7.1.48
   GTP + Cytidine ⇌ GDP + CMP + H+  (cytosol)
   Genes: 47770__SBML_DOTESBML_DOT__peg_._1381

24. 2',3'-Cyclic CMP 3'-nucleotidohydrolase (rxn02762_c), EC 3.1.4.16
   H2O + 2',3'-Cyclic CMP → H+ + 3'-CMP  (cytosol)
   Genes: 47770__SBML_DOTESBML_DOT__peg_._530

25. 2',3'-Cyclic UMP 3'-nucleotidohydrolase (rxn02522_c), EC 3.1.4.16
   H2O + 2',3'-Cyclic UMP → H+ + 3'-UMP  (cytosol)
   Genes: 47770__SBML_DOTESBML_DOT__peg_._530

26. UTP:L-glutamine amido-ligase (ADP-forming) (rxn00412_c), EC 6.3.4.2
   H2O + ATP + L-Glutamine + UTP → ADP + Phosphate + L-Glutamate + CTP + 2 H+  (cytosol)
   Genes: 47770__SBML_DOTESBML_DOT__peg_._135

27. UTP:ammonia ligase(ADP-forming) (rxn00410_c), EC 6.3.4.2
   ATP + NH3 + UTP ⇌ ADP + Phosphate + CTP + 2 H+  (cytosol)
   Genes: 47770__SBML_DOTESBML_DOT__peg_._135

28. hydrogen-carbonate:L-glutamine amido-ligase (ADP-forming, carbamate-phosphorylating) (rxn00414_c), EC 6.3.5.5
   H2O + 2 ATP + L-Glutamine + H2CO3 → 2 ADP + Phosphate + L-Glutamate + 2 H+ + Carbamoylphosphate  (cytosol)
   Genes: (47770__SBML_DOTESBML_DOT__peg_._1113 or 47770__SBML_DOTESBML_DOT__peg_._1517) and (47770__SBML_DOTESBML_DOT__peg_._1114 or 47770__SBML_DOTESBML_DOT__peg_._1518)

29. Carbamoyl-phosphate:L-aspartate carbamoyltransferase (rxn01018_c), EC 2.1.3.2
   L-Aspartate + Carbamoylphosphate → Phosphate + H+ + N-Carbamoyl-L-aspartate  (cytosol)
   Genes: 47770__SBML_DOTESBML_DOT__peg_._1116

30. ATP:cytidine 5'-phosphotransferase (rxn00365_c), EC 2.7.1.-, 2.7.1.213, 2.7.1.48
   ATP + Cytidine ⇌ ADP + CMP + H+  (cytosol)
   Genes: 47770__SBML_DOTESBML_DOT__peg_._1381

31. UTP:cytidine 5'-phosphotransferase (rxn00368_c), EC 2.7.1.48
   UTP + Cytidine ⇌ UDP + CMP + H+  (cytosol)
   Genes: 47770__SBML_DOTESBML_DOT__peg_._1381

32. Deoxycytidine aminohydrolase (rxn01800_c), EC 3.5.4.14, 3.5.4.5
   H2O + H+ + Deoxycytidine → NH3 + Deoxyuridine  (cytosol)
   Genes: 47770__SBML_DOTESBML_DOT__peg_._1085

33. Cytidine aminohydrolase (rxn01368_c), EC 3.5.4.5
   H2O + H+ + Cytidine → NH3 + Uridine  (cytosol)
   Genes: 47770__SBML_DOTESBML_DOT__peg_._1085

34. Uridine:phosphate alpha-D-ribosyltransferase (rxn01366_c), EC 2.4.2.2, 2.4.2.3
   Phosphate + Uridine ⇌ Uracil + Ribose 1-phosphate  (cytosol)
   Genes: 47770__SBML_DOTESBML_DOT__peg_._1461 or 47770__SBML_DOTESBML_DOT__peg_._1462

35. uracil hydro-lyase (adding D-ribose 5-phosphate;pseudouridine-5'-phosphate-forming) (rxn00776_c), EC 3.2.-.-, 4.2.1.70
   Uracil + ribose-5-phosphate → H2O + Pseudouridine 5'-phosphate  (cytosol)
   Genes: 47770__SBML_DOTESBML_DOT__peg_._1519 and 47770__SBML_DOTESBML_DOT__peg_._520 and 47770__SBML_DOTESBML_DOT__peg_._803

36. UMP:diphosphate phospho-alpha-D-ribosyltransferase (rxn00711_c), EC 2.4.2.9
   Uracil + PRPP → PPi + H+ + UMP  (cytosol)
   Genes: (47770__SBML_DOTESBML_DOT__peg_._1117 or 47770__SBML_DOTESBML_DOT__peg_._1363) and 47770__SBML_DOTESBML_DOT__peg_._1654

Genes: 47770__SBML_DOTESBML_DOT__peg_._517, 47770__SBML_DOTESBML_DOT__peg_._1920, 47770__SBML_DOTESBML_DOT__peg_._1119, 47770__SBML_DOTESBML_DOT__peg_._325, 47770__SBML_DOTESBML_DOT__peg_._1120, 47770__SBML_DOTESBML_DOT__peg_._1115, 47770__SBML_DOTESBML_DOT__peg_._1381, 47770__SBML_DOTESBML_DOT__peg_._530, 47770__SBML_DOTESBML_DOT__peg_._1650, 47770__SBML_DOTESBML_DOT__peg_._1519, 47770__SBML_DOTESBML_DOT__peg_._520, 47770__SBML_DOTESBML_DOT__peg_._803, 47770__SBML_DOTESBML_DOT__peg_._1117, 47770__SBML_DOTESBML_DOT__peg_._1363, 47770__SBML_DOTESBML_DOT__peg_._1654, 47770__SBML_DOTESBML_DOT__peg_._135, 47770__SBML_DOTESBML_DOT__peg_._1116, 47770__SBML_DOTESBML_DOT__peg_._1113, 47770__SBML_DOTESBML_DOT__peg_._1517, 47770__SBML_DOTESBML_DOT__peg_._1114, 47770__SBML_DOTESBML_DOT__peg_._1518, 47770__SBML_DOTESBML_DOT__peg_._1461, 47770__SBML_DOTESBML_DOT__peg_._1462, 47770__SBML_DOTESBML_DOT__peg_._1078, 47770__SBML_DOTESBML_DOT__peg_._1085, 47770__SBML_DOTESBML_DOT__peg_._10, 47770__SBML_DOTESBML_DOT__peg_._11, 47770__SBML_DOTESBML_DOT__peg_._209, 47770__SBML_DOTESBML_DOT__peg_._235, 47770__SBML_DOTESBML_DOT__peg_._271, 47770__SBML_DOTESBML_DOT__peg_._1575, 47770__SBML_DOTESBML_DOT__peg_._1956, 47770__SBML_DOTESBML_DOT__peg_._582